1316413.3 (emmamglass/PATHGENN): Folate biosynthesis
Organism: Streptococcus salivarius
14 reactions and 11 genes.
The model file names no subsystems; reactions are grouped by the subsystem or pathway that their identifiers have in BiGG, VMH, KEGG or MetaCyc, so a group may be only a fragment of its pathway.
Identifiers like ssr:SALIVB_1634 are KEGG genes, often of other species, which seem to stand in for this genome's matching genes.

reaction | equation | compartment | EC | gene rule | PMID
rxn00302_c: Gtp 8,9-Hydrolase | GTP + H2O → Formamidopyrimidine nucleoside triphosphate + H+ | cytosol | 3.5.4.16 | ssr:SALIVB_1634 or fva:FV113G1_34140 | -
rxn03419_c: Formamidopyrimidine Nucleoside Triphosphate Amidohydrolase | H2O + Formamidopyrimidine nucleoside triphosphate ⇌ Formate + 2,5-Diaminopyrimidine nucleoside triphosphate + H+ | cytosol | 3.5.4.16 | ssr:SALIVB_1634 or fva:FV113G1_34140 | -
rxn03421_c: 2,5-Diaminopyrimidine Nucleoside Triphosphate Mutase | 2,5-Diaminopyrimidine nucleoside triphosphate ⇌ 2,5-Diamino-6-(5'-triphosphoryl-3',4'-trihydroxy-2'-oxopentyl)- amino-4-oxopyrimidine | cytosol | 3.5.4.16 | ssr:SALIVB_1634 or fva:FV113G1_34140 | -
rxn03174_c: 2-Amino-4-Hydroxy-6-(Erythro-1,2,3-Trihydroxypropyl) Dihydropteridine Triphosphate Hydrolase | 2,5-Diamino-6-(5'-triphosphoryl-3',4'-trihydroxy-2'-oxopentyl)- amino-4-oxopyrimidine → 7,8-Dihydroneopterin 3'-triphosphate + H2O | cytosol | 3.5.4.16 | ssr:SALIVB_1634 or fva:FV113G1_34140 | -
rxn02986_c: 2-Amino-4-Hydroxy-6-(Erythro-1,2,3-Trihydroxypropyl) Dihydropteridine Triphosphate Lyase | 7,8-Dihydroneopterin 3'-triphosphate ⇌ Triphosphate + 6-Pyruvoyltetrahydropterin | cytosol | 4.2.3.12 | ssah:HSISS4_01076 | -
rxn16806_c: 7,8-Dihydroneopterin 3'-Triphosphate Acetaldehyde-Lyase (6-Carboxy-5,6,7,8-Tetrahydropterin And Triphosphate-Forming) | H2O + 7,8-Dihydroneopterin 3'-triphosphate ⇌ 2-amino-4-oxo-3,4,5,6,7,8-hexahydropteridine-6-carboxylate + H+ + Acetaldehyde + Triphosphate | cytosol | 4.1.2.50 | ssah:HSISS4_01076 | -
rxn20499_c: Aminodeoxychorismate Synthase | Chorismate + L-Glutamine ⇌ ADC + L-Glutamate | cytosol | 2.6.1.85 | stj:SALIVA_1250 or ssah:HSISS4_01106 | -
rxn19488_c: 7,8-dihydrofolate synthetase | ATP + L-Glutamate + Dihydropteroate → Dihydrofolate + ADP + Phosphate + H+ | cytosol | 6.3.2.12, 6.3.2.17 | ssah:HSISS4_00326 or ssah:HSISS4_01442 | -
rxn19071_c: Aminodeoxychorismate Lyase | ADC → ABEE + Pyruvate + H+ | cytosol | 4.1.3.38 | stj:SALIVA_1250 or ssah:HSISS4_01106 | -
rxn30380_c: (2-amino-4-hydroxy-7,8-dihydropteridin-6-yl)methyl-diphosphate:4-aminobenzoate 2-amino-4-hydroxydihydropteridine-6-methenyltransferase | 2-Amino-4-hydroxy-6-hydroxymethyl-7-8-dihydropteridinediphosphate + ABEE → Dihydropteroate + PPi | cytosol | 2.5.1.15 | stj:SALIVA_1590 | -
rxn30369_c: 2-Amino-4-hydroxy-6-hydroxymethyl-7,8-dihydropteridine:4- | 6-hydroxymethyl dihydropterin + ABEE ⇌ H2O + Dihydropteroate | cytosol | 2.5.1.15 | stj:SALIVA_1590 | -
rxn16824_c: 7-carboxy-7-carbaguanine:ammonia ligase (ADP-forming) | 2-amino-4-oxo-4,7-dihydro-3H-pyrrolo[2,3-d]pyrimidine-5-carboxylate + ATP + NH3 → 7-Cyano-7-deazaguanine + H2O + ADP + Phosphate + H+ | cytosol | 6.3.4.20 | ssah:HSISS4_01077 | -
rxn30368_c: Dihydroneopterin Aldolase | Dihydroneopterin ⇌ Glycolaldehyde + 6-hydroxymethyl dihydropterin | cytosol | 4.1.2.25 | stj:SALIVA_1588 | -
rxn30396_c: 2-amino-4-hydroxy-6-hydroxymethyldihydropteridine diphosphokinase | ATP + 6-hydroxymethyl dihydropterin ⇌ AMP + 2 H+ + 2-Amino-4-hydroxy-6-hydroxymethyl-7-8-dihydropteridinediphosphate | cytosol | 2.7.6.3 | stj:SALIVA_1587 | -

Genes: ssr:SALIVB_1634, fva:FV113G1_34140, ssah:HSISS4_01076, stj:SALIVA_1250, ssah:HSISS4_01106, ssah:HSISS4_01077, stj:SALIVA_1590, ssah:HSISS4_00326, ssah:HSISS4_01442, stj:SALIVA_1587, stj:SALIVA_1588